Path2Models BMID000000140723: Phenylpropanoid biosynthesis
Organism: Salmonella dublin (strain CT_02021853)
4 reactions and 2 genes.
The model assigns no subsystems; reactions are grouped by the KEGG pathway of their KEGG reaction, so a group may be only a fragment of its pathway. Arrows are two-way because the pipeline did not curate directions.

1. Donor:hydrogen-peroxide oxidoreductase (MNXR15520_i), EC 1.11.1.21, 1.11.1.7
   4-hydroxycinnamyl alcohol <=> p-hydroxyphenyl lignin  (intracellular)
   Genes: SeD_A4512

2. Donor:hydrogen-peroxide oxidoreductase (MNXR15083_i), EC 1.11.1.21, 1.11.1.7
   coniferol <=> guaiacyl lignin  (intracellular)
   Genes: SeD_A4512

3. Donor:hydrogen-peroxide oxidoreductase (MNXR35951_i), EC 1.11.1.21, 1.11.1.7
   sinapyl alcohol <=> syringal lignin  (intracellular)
   Genes: SeD_A4512

4. beta-D-Glucosyl-2-coumarinate glucohydrolase (MNXR942_i), EC 3.2.1.21
   H2O + cis-beta-D-glucosyl-2-hydroxycinnamate <=> cis-2-coumarate + D-glucopyranose  (intracellular)
   Genes: SeD_A2512